A KEGG organism pathway
Organism: Acinetobacter sp. NyZ410 (Prokaryotes > Bacteria > other Gammaproteobacteria > Acinetobacter)
Projected from a reference pathway through KEGG orthologs, so not all of it need apply to this organism.
Only part of this genome's gene assignments is listed here.

[Reactions]
  D-Glucose 1-phosphate => UDP-glucose. UTP + D-Glucose 1-phosphate <=> Diphosphate + UDP-glucose (R00289, EC 2.7.7.9). Catalysed by UTP--glucose-1-phosphate uridylyltransferase: galU (MTO68_22495).

The pathway described above: Pentose and glucuronate interconversions - Acinetobacter sp. NyZ410
KEGG pathway acny00040
Class: Metabolism > Carbohydrate metabolism
